Cytoskeleton in muscle cells - Bacillus licheniformis DSM 13 = ATCC 14580
KEGG pathway bld04820
Organism: Bacillus licheniformis DSM 13 = ATCC 14580 (Prokaryotes > Bacteria > Bacilli > Bacillus)
Projected from a reference pathway through KEGG orthologs, so not all of it need apply to this organism.
Class: Cellular Processes > Cell motility

Genes:
- BLi00800: hypothetical protein [K06236]
- eno (BLi03661): enolase Eno [K01689; EC 4.2.1.11]
